Generic genome-scale metabolic model of Homo sapiens (QuantitativeBiology/ai-hackathon-humangem): Transport reactions (part 24 of 25)
Organism: Homo sapiens
4018 reactions and 538 genes.

3739. Phosphatidylserine Flippase (MAR01664)
   ATP [cytosol] + H2O [cytosol] + PS-LD pool [cytosol] -> ADP [cytosol] + H+ [cytosol] + Pi [cytosol] + PS-LD pool [mitochondria]
   Genes: ATP8A1 or ATP10A
   Evidence: PMID 10198212, 10856717, 11353404
   MetaNetX MNXR103249

3740. Transport of Phosphatidylserine (MAR01669), EC 2.7.8.8
   PS-LD pool [extracellular] <-> PS-LD pool [cytosol]
   MetaNetX MNXR192024

3741. Phosphatidylserine Transport by ABCa1 (MAR09901)
   ATP [cytosol] + H2O [cytosol] + PS-LD pool [cytosol] -> ADP [cytosol] + H+ [cytosol] + Pi [cytosol] + PS-LD pool [extracellular]
   Genes: ABCA1

3742. transport of 7alpha-hydroxycholest-4-en-3-one (cytosol to endoplasmic reticulum) (MAR01672)
   7alpha-hydroxycholest-4-en-3-one [cytosol] <-> 7alpha-hydroxycholest-4-en-3-one [endoplasmic reticulum]
   Evidence: PMID 12543708
   MetaNetX MNXR105234

3743. Active Transport (MAR02297)
   7alpha-hydroxycholest-4-en-3-one [endoplasmic reticulum] + ATP [endoplasmic reticulum] + H2O [endoplasmic reticulum] -> 7alpha-hydroxycholest-4-en-3-one [cytosol] + ADP [endoplasmic reticulum] + H+ [endoplasmic reticulum] + Pi [endoplasmic reticulum]
   Evidence: PMID 12543708
   MetaNetX MNXR105427

3744. Transport of 7Alpha-Hydroxycholest-4-En-3-One, Active Transport (MAR11383)
   7alpha-hydroxycholest-4-en-3-one [cytosol] + ATP [cytosol] + H2O [cytosol] -> 7alpha-hydroxycholest-4-en-3-one [extracellular] + ADP [cytosol] + H+ [cytosol] + Pi [cytosol]
   Genes: ABCB11 or ABCC3 or ABCC11
   Evidence: PMID 19498215
   MetaNetX MNXR105427

3745. Transport of 7Alpha-Hydroxycholest-4-En-3-One, Sodium Symport (MAR11384)
   7alpha-hydroxycholest-4-en-3-one [cytosol] + Na+ [cytosol] <-> 7alpha-hydroxycholest-4-en-3-one [extracellular] + Na+ [extracellular]
   Genes: SLC10A1
   Evidence: PMID 19498215
   MetaNetX MNXR163281

3746. Ribose Transport in via Proton Symporter (MAR01707)
   H+ [extracellular] + ribose [extracellular] -> H+ [cytosol] + ribose [cytosol]
   Evidence: PMID 15234337
   MetaNetX MNXR104037

3747. transport of ribose (cytosol to extracellular) (MAR04958)
   ribose [cytosol] <-> ribose [extracellular]
   Evidence: PMID 15234337
   MetaNetX MNXR104036

3748. Thiamine Transport in via Proton Symport, Mitochondrial (MAR01791), EC 2.3.1.21
   H+ [inner mitochondria] + thiamin [cytosol] -> H+ [mitochondria] + thiamin [mitochondria]
   Evidence: PMID 12014993

3749. Vitamin D3 Transport from Mitochondria (MAR01822)
   vitamin D3 [mitochondria] <-> vitamin D3 [cytosol]
   MetaNetX MNXR105203

3750. transport of vitamin D3 (cytosol to mitochondria) (MAR02116)
   H+ [inner mitochondria] + vitamin D3 [cytosol] -> H+ [mitochondria] + vitamin D3 [mitochondria]

3751. transport of vitamin D3 (cytosol to extracellular) (MAR08015)
   vitamin D3 [cytosol] -> vitamin D3 [extracellular]
   MetaNetX MNXR105203

3752. transport of calcitriol (cytosol to mitochondria) (MAR02127)
   calcitriol [cytosol] <-> calcitriol [mitochondria]
   MetaNetX MNXR142751

3753. calcitriol,adrenodoxin:oxygen oxidoreductase (24-hydroxylating) (MAR02141), EC 1.14.15.16
   calcitriol + H+ + NADPH + O2 -> calcitetrol + H2O + NADP+  (mitochondria)
   Genes: CYP24A1
   Rhea 24964; KEGG R09515; MetaNetX MNXR94717

3754. transport of fructose (cytosol to extracellular) (MAR04321)
   fructose [cytosol] <-> fructose [extracellular]
   Genes: SLC2A9 or SLC2A11 or SLC2A8 or SLC2A5 or SLC2A2 or SLC2A7
   Evidence: PMID 12750891
   MetaNetX MNXR192550

3755. transport of fructose (cytosol to extracellular) (MAR08872)
   fructose [extracellular] + Na+ [extracellular] -> fructose [cytosol] + Na+ [cytosol]
   Genes: SLC5A9

3756. transport of 5-aminolevulinate (cytosol to mitochondria) (MAR04743)
   5-aminolevulinate [cytosol] <-> 5-aminolevulinate [mitochondria]
   Rhea 64819, 64816; MetaNetX MNXR95062

3757. transport of inositol (cytosol to endoplasmic reticulum) (MAR04860)
   inositol [cytosol] -> inositol [endoplasmic reticulum]
   Evidence: PMID 10785372, 1313850, 1992775, 3085711, 7822436, 8240303
   Rhea 32867; MetaNetX MNXR188269

3758. transport of inositol (cytosol to extracellular) (MAR04861)
   inositol [cytosol] <-> inositol [extracellular]
   Genes: SLC2A13
   Evidence: PMID 10785372, 1313850, 1992775, 3085711, 7822436, 8240303
   Rhea 60367, 60364

3759. transport of inositol (cytosol to extracellular) (MAR08911)
   inositol [extracellular] + Na+ [extracellular] -> inositol [cytosol] + Na+ [cytosol]
   Genes: SLC5A3
   MetaNetX MNXR188261

3760. transport of inositol (cytosol to extracellular) (MAR08912)
   inositol [extracellular] + 2 Na+ [extracellular] -> inositol [cytosol] + 2 Na+ [cytosol]
   Genes: SLC5A11 or SLC5A3
   Rhea 72987; MetaNetX MNXR100847

3761. transport of inositol (cytosol to extracellular) (MAR09611)
   H+ [extracellular] + inositol [extracellular] -> H+ [cytosol] + inositol [cytosol]
   Genes: SLC2A13

3762. transport of thymidine (cytosol to extracellular) (MAR04983)
   Na+ [extracellular] + thymidine [extracellular] -> Na+ [cytosol] + thymidine [cytosol]
   Genes: SLC28A1
   Evidence: PMID 12856181, 10772724
   Rhea 69891; MetaNetX MNXR104819

3763. transport of thymidine (cytosol to mitochondria) (MAR05033)
   thymidine [cytosol] <-> thymidine [mitochondria]
   Genes: SLC29A1
   Evidence: PMID 12838422, 12006583, 14747464, 16595656, 17187757, 17279066, 7479738
   Rhea 75363; MetaNetX MNXR104821

3764. transport of thymidine (cytosol to extracellular) (MAR05034)
   thymidine [cytosol] <-> thymidine [extracellular]
   Genes: SLC29A1 or SLC29A2
   Evidence: PMID 12838422, 12006583, 14747464, 16595656, 17187757, 17279066, 7479738
   Rhea 75363; MetaNetX MNXR104821

3765. transport of thymidine (cytosol to extracellular) (MAR06356)
   2 Na+ [extracellular] + thymidine [extracellular] -> 2 Na+ [cytosol] + thymidine [cytosol]
   Genes: SLC28A3
   Evidence: PMID 12856181
   Rhea 69899; MetaNetX MNXR104820

3766. transport of thymidine (cytosol to lysosome) (MAR07726)
   thymidine [cytosol] <-> thymidine [lysosome]
   Genes: SLC29A3
   Rhea 75363; MetaNetX MNXR104821

3767. Thymidine Transport in via Proton Symport Reversible (MAR11417)
   H+ [extracellular] + thymidine [extracellular] <-> H+ [cytosol] + thymidine [cytosol]
   Genes: SLC28A3
   Rhea 29958, 29955; MetaNetX MNXR104818

3768. transport of nicotinate (cytosol to extracellular) (MAR04989)
   nicotinate [cytosol] <-> nicotinate [extracellular]
   Evidence: PMID 17928533
   MetaNetX MNXR101808

3769. Transport of Nicotinate (MAR07154)
   H+ [extracellular] + nicotinate [extracellular] -> H+ [cytosol] + nicotinate [cytosol]
   Genes: SLC22A13
   Evidence: PMID 18411268, 15728713
   MetaNetX MNXR101858

3770. Nicotinate Transport by Smct1 (MAR09896)
   Na+ [extracellular] + nicotinate [extracellular] <-> Na+ [cytosol] + nicotinate [cytosol]
   Genes: SLC5A8
   Rhea 75795; MetaNetX MNXR159740

3771. transport of creatine (cytosol to extracellular) (MAR04992)
   creatine [cytosol] <-> creatine [extracellular]
   Genes: SLC6A8 or SLC16A9
   Evidence: PMID 11165387, 12110547, 12145274, 15918910, 3896131, 9386672
   Rhea 73043; MetaNetX MNXR96886

3772. transport of creatine (cytosol to extracellular) (MAR08429)
   creatine [extracellular] + 2 Na+ [extracellular] -> creatine [cytosol] + 2 Na+ [cytosol]
   Genes: SLC6A8
   MetaNetX MNXR96885

3773. transport of creatine (cytosol to mitochondria) (MAR08428)
   creatine [cytosol] -> creatine [mitochondria]
   Rhea 73043; MetaNetX MNXR96886

3774. transport of deoxyguanosine (cytosol to mitochondria) (MAR04997)
   deoxyguanosine [cytosol] -> deoxyguanosine [mitochondria]
   Genes: SLC29A1 or SLC29A2
   Evidence: PMID 12006583, 16595656, 17187757, 3566277
   Rhea 76215; MetaNetX MNXR97324

3775. transport of histamine (cytosol to extracellular) (MAR04999)
   histamine [cytosol] <-> histamine [extracellular]
   Genes: SLC22A2 or SLC22A3 or SLC22A1
   Evidence: PMID 12883891
   Rhea 73879; MetaNetX MNXR100641

3776. S-Adenosyl-L-Methionine:Histamine N-Tele-Methyltransferase, Extracellular (MAR11777)
   histamine + SAM -> H+ + N-methylhistamine + SAH  (extracellular)
   Genes: HNMT
   Evidence: PMID 12358773
   Rhea 19301; KEGG R02155; MetaNetX MNXR198517

3777. transport of cytidine (cytosol to extracellular) (MAR05003)
   cytidine [cytosol] <-> cytidine [extracellular]
   Genes: SLC29A1 or SLC29A2
   Evidence: PMID 12838422, 12006583, 14747464, 16595656, 17187757, 17279066, 7479738
   Rhea 75367; MetaNetX MNXR190864

3778. transport of cytidine (cytosol to extracellular) (MAR05038)
   cytidine [extracellular] + Na+ [extracellular] -> cytidine [cytosol] + Na+ [cytosol]
   Genes: SLC28A1
   Evidence: PMID 12856181, 10772724
   Rhea 69895; MetaNetX MNXR190868

3779. transport of cytidine (cytosol to lysosome) (MAR07722)
   cytidine [cytosol] <-> cytidine [lysosome]
   Genes: SLC29A3
   Rhea 75367; MetaNetX MNXR190864

3780. transport of cytidine (cytosol to mitochondria) (MAR07723)
   cytidine [cytosol] <-> cytidine [mitochondria]
   Genes: SLC29A1
   Rhea 75367; MetaNetX MNXR190864

3781. transport of cytidine (cytosol to nucleus) (MAR08447)
   cytidine [cytosol] <-> cytidine [nucleus]
   Rhea 75367

3782. Cytidine Transport in via Proton Symport, Reversible (MAR11397)
   cytidine [extracellular] + H+ [extracellular] <-> cytidine [cytosol] + H+ [cytosol]
   Genes: SLC28A3
   Rhea 29986, 29983; MetaNetX MNXR190866

3783. transport of cytidine (cytosol to extracellular) (MAR06361)
   cytidine [extracellular] + 2 Na+ [extracellular] -> cytidine [cytosol] + 2 Na+ [cytosol]
   Genes: SLC28A3
   Evidence: PMID 12856181
   Rhea 69903; MetaNetX MNXR97046

3784. transport of deoxyuridine (cytosol to extracellular) (MAR05008)
   deoxyuridine [cytosol] <-> deoxyuridine [extracellular]
   Genes: SLC29A1 or SLC29A2
   Evidence: PMID 12838422, 12006583, 14747464, 16595656, 17187757, 17279066, 7479738
   MetaNetX MNXR97819

3785. transport of deoxyuridine (cytosol to extracellular) (MAR06352)
   deoxyuridine [extracellular] + Na+ [extracellular] -> deoxyuridine [cytosol] + Na+ [cytosol]
   Genes: SLC28A2 or SLC28A1 or SLC28A3
   Evidence: PMID 12856181, 10772724
   MetaNetX MNXR106295

3786. transport of deoxyuridine (cytosol to nucleus) (MAR08868)
   deoxyuridine [cytosol] <-> deoxyuridine [nucleus]
   MetaNetX MNXR97819

3787. transport of deoxyuridine (cytosol to extracellular) (MAR06362)
   deoxyuridine [extracellular] + 2 Na+ [extracellular] -> deoxyuridine [cytosol] + 2 Na+ [cytosol]
   Genes: SLC28A3
   Evidence: PMID 12856181
   MetaNetX MNXR158822

3788. transport of spermine (cytosol to extracellular) (MAR05013)
   spermine [cytosol] <-> spermine [extracellular]
   Genes: SLC22A1
   Evidence: PMID 1526979
   MetaNetX MNXR104502

3789. Spermine Transport via Proton Antiport (MAR11317)
   H+ [cytosol] + spermine [extracellular] <-> H+ [extracellular] + spermine [cytosol]
   Evidence: PMID 21749716
   MetaNetX MNXR104501

3790. transport of spermine (cytosol to peroxisome) (MAR06928)
   spermine [cytosol] <-> spermine [peroxisome]
   Genes: PXMP2
   Evidence: PMID 19352492
   MetaNetX MNXR104502
   Note: PXMP2 forms a non-selective pore in the peroxisomal membrane; Pxmp2-/- mice keep part of this permeability (PMID:19352492)

3791. transport of ascorbate (cytosol to extracellular) (MAR05021)
   ascorbate [extracellular] + Na+ [extracellular] -> ascorbate [cytosol] + Na+ [cytosol]
   Genes: SLC23A2 or SLC23A1
   Evidence: PMID 14977409
   MetaNetX MNXR138071

3792. transport of ascorbate (cytosol to extracellular) (MAR08618)
   ascorbate [cytosol] <-> ascorbate [extracellular]
   MetaNetX MNXR138070

3793. transport of ascorbate (cytosol to extracellular) (MAR06275)
   ascorbate [extracellular] + 2 Na+ [extracellular] -> ascorbate [cytosol] + 2 Na+ [cytosol]
   Genes: SLC23A2 or SLC23A1
   Evidence: PMID 12845532
   Rhea 69883; MetaNetX MNXR138072

3794. Transport of L-Ascorbate by Svct1 Or Svct2 Transporter (MAR06864)
   ascorbate [extracellular] + ATP [cytosol] + H2O [cytosol] + 2 Na+ [extracellular] -> ADP [cytosol] + ascorbate [cytosol] + H+ [cytosol] + 2 Na+ [cytosol] + Pi [cytosol]
   Genes: SLC23A2 or SLC23A1
   Evidence: PMID 18094143, 11396616, 17222174
   MetaNetX MNXR138068
   Note: https://doi.org/10.1258/000456306775141713 chapter 19, page 395-398

3795. transport of uridine (cytosol to extracellular) (MAR05035)
   uridine [cytosol] <-> uridine [extracellular]
   Genes: SLC29A1 or SLC29A2
   Evidence: PMID 12838422, 12006583, 14747464, 16595656, 17187757, 17279066, 7479738
   Rhea 71519; MetaNetX MNXR188990

3796. transport of uridine (cytosol to extracellular) (MAR06351)
   Na+ [extracellular] + uridine [extracellular] -> Na+ [cytosol] + uridine [cytosol]
   Genes: SLC28A2 or SLC28A1
   Evidence: PMID 12856181, 10772724
   Rhea 69887; MetaNetX MNXR188994

3797. transport of uridine (cytosol to lysosome) (MAR07718)
   uridine [cytosol] <-> uridine [lysosome]
   Genes: SLC29A3
   Rhea 71519; MetaNetX MNXR188990

3798. transport of uridine (cytosol to mitochondria) (MAR07719)
   uridine [cytosol] <-> uridine [mitochondria]
   Genes: SLC29A1
   Rhea 71519; MetaNetX MNXR188990

3799. transport of uridine (cytosol to nucleus) (MAR08862)
   uridine [cytosol] <-> uridine [nucleus]
   Rhea 71519; MetaNetX MNXR188990

3800. Uridine Transport in via Proton Symport Reversible (MAR11418)
   H+ [extracellular] + uridine [extracellular] <-> H+ [cytosol] + uridine [cytosol]
   Genes: SLC28A3
   Rhea 29954, 29951; MetaNetX MNXR188992

3801. transport of uridine (cytosol to extracellular) (MAR06358)
   2 Na+ [extracellular] + uridine [extracellular] -> 2 Na+ [cytosol] + uridine [cytosol]
   Genes: SLC28A3
   Evidence: PMID 12856181
   Rhea 69907; MetaNetX MNXR105168

3802. transport of deoxyadenosine (cytosol to extracellular) (MAR05039)
   deoxyadenosine [extracellular] + Na+ [extracellular] -> deoxyadenosine [cytosol] + Na+ [cytosol]
   Genes: SLC28A1
   Evidence: PMID 12856181, 10772724
   MetaNetX MNXR105433

3803. transport of deoxyadenosine (cytosol to extracellular) (MAR06367)
   deoxyadenosine [cytosol] <-> deoxyadenosine [extracellular]
   Genes: SLC29A1 or SLC29A2
   Evidence: PMID 12838422, 12006583, 14747464, 16595656, 17187757, 17279066, 7479738
   Rhea 75691; MetaNetX MNXR97081

3804. transport of deoxyadenosine (cytosol to extracellular) (MAR06363)
   deoxyadenosine [extracellular] + 2 Na+ [extracellular] -> deoxyadenosine [cytosol] + 2 Na+ [cytosol]
   Genes: SLC28A3
   Evidence: PMID 12856181
   MetaNetX MNXR158823

3805. transport of deoxycytidine (cytosol to extracellular) (MAR05040)
   deoxycytidine [extracellular] + Na+ [extracellular] -> deoxycytidine [cytosol] + Na+ [cytosol]
   Genes: SLC28A1
   Evidence: PMID 12856181, 10772724
   MetaNetX MNXR105434

3806. transport of deoxycytidine (cytosol to extracellular) (MAR06368)
   deoxycytidine [cytosol] <-> deoxycytidine [extracellular]
   Genes: SLC29A1 or SLC29A2
   Evidence: PMID 12838422, 12006583, 14747464, 16595656, 17187757, 17279066, 7479738
   Rhea 75695; MetaNetX MNXR97208

3807. transport of deoxycytidine (cytosol to extracellular) (MAR06364)
   deoxycytidine [extracellular] + 2 Na+ [extracellular] -> deoxycytidine [cytosol] + 2 Na+ [cytosol]
   Genes: SLC28A3
   Evidence: PMID 12856181
   MetaNetX MNXR158824

3808. transport of deoxycytidine (cytosol to mitochondria) (MAR08475)
   deoxycytidine [cytosol] <-> deoxycytidine [mitochondria]
   Genes: SLC29A1 or SLC29A2
   Evidence: PMID 12838422, 12006583, 14747464, 16595656, 17187757, 17279066, 7479738
   Rhea 75695; MetaNetX MNXR97208

3809. transport of deoxycytidine (cytosol to nucleus) (MAR08476)
   deoxycytidine [cytosol] <-> deoxycytidine [nucleus]
   Rhea 75695; MetaNetX MNXR97208

3810. transport of deoxyguanosine (cytosol to extracellular) (MAR05041)
   deoxyguanosine [extracellular] + Na+ [extracellular] -> deoxyguanosine [cytosol] + Na+ [cytosol]
   Genes: SLC28A2
   Evidence: PMID 12856181, 10772724
   MetaNetX MNXR105435

3811. transport of deoxyguanosine (cytosol to extracellular) (MAR06366)
   deoxyguanosine [cytosol] <-> deoxyguanosine [extracellular]
   Genes: SLC29A1 or SLC29A2
   Evidence: PMID 12838422, 12006583, 14747464, 16595656, 17187757, 17279066, 7479738
   Rhea 76215; MetaNetX MNXR97324

3812. transport of deoxyguanosine (cytosol to extracellular) (MAR06359)
   deoxyguanosine [extracellular] + 2 Na+ [extracellular] -> deoxyguanosine [cytosol] + 2 Na+ [cytosol]
   Genes: SLC28A3
   Evidence: PMID 12856181
   MetaNetX MNXR158821

3813. transport of Fe2+ (cytosol to mitochondria) (MAR05420)
   Fe2+ [cytosol] -> Fe2+ [mitochondria]
   Genes: SLC25A37 or SLC25A28
   Rhea 28486; MetaNetX MNXR99501

3814. transport of N-acetylneuraminate (cytosol to nucleus) (MAR05424)
   N-acetylneuraminate [cytosol] <-> N-acetylneuraminate [nucleus]
   Rhea 28994, 28991; MetaNetX MNXR190115

3815. transport of Fe2+ (cytosol to extracellular) (MAR05987)
   Fe2+ [extracellular] + H+ [extracellular] -> Fe2+ [cytosol] + H+ [cytosol]
   Genes: SLC11A1 or SLC11A2 or SLC40A1
   Evidence: PMID 14530970
   Rhea 29581, 29579; MetaNetX MNXR99505

3816. transport of Fe2+ (cytosol to extracellular) (MAR09197)
   Fe2+ [cytosol] -> Fe2+ [extracellular]
   Genes: SLC40A1
   Rhea 28487, 28486; MetaNetX MNXR99505

3817. transport of zinc (cytosol to extracellular) (MAR05989)
   H+ [extracellular] + zinc [extracellular] -> H+ [cytosol] + zinc [cytosol]
   Genes: SLC39A14 or SLC11A2 or SLC39A8 or SLC39A5 or SLC39A6 or SLC39A3 or SLC39A1 or SLC39A4 or SLC39A2 or SLC39A10
   Evidence: PMID 14530970
   MetaNetX MNXR105981

3818. transport of zinc (cytosol to extracellular) (MAR06370)
   zinc [cytosol] -> zinc [extracellular]
   Genes: SLC30A1
   Evidence: PMID 12748859
   Rhea 29351; MetaNetX MNXR105280

3819. transport of zinc (cytosol to Golgi apparatus) (MAR09199)
   zinc [cytosol] -> zinc [Golgi apparatus]
   Genes: SLC30A6 or SLC30A7
   Rhea 29351; MetaNetX MNXR105280

3820. transport of zinc (cytosol to endoplasmic reticulum) (MAR09200)
   zinc [cytosol] <-> zinc [endoplasmic reticulum]
   Genes: SLC39A7
   Rhea 29351; MetaNetX MNXR105280

3821. transport of thiamin (cytosol to extracellular) (MAR06059)
   H+ [extracellular] + thiamin [extracellular] -> H+ [cytosol] + thiamin [cytosol]
   Genes: SLC19A2 or SLC19A3
   Evidence: PMID 14770311

3822. Transport of Thiamine (MAR07592)
   ATP [cytosol] + H2O [cytosol] + thiamin [cytosol] -> ADP [cytosol] + H+ [cytosol] + Pi [cytosol] + thiamin [extracellular]
   Evidence: PMID 10964259, 8254515
   MetaNetX MNXR104827
   Note: https://doi.org/10.1258/000456306775141713 chapter 11, page 275

3823. Thiamine Transprot (Passive - Red Blood Cell) (MAR11320)
   thiamin [extracellular] <-> thiamin [cytosol]
   Evidence: PMID 21749716
   Rhea 34919

3824. Thiamine Transport in via Proton Antiport (MAR11433)
   H+ [cytosol] + thiamin [extracellular] <-> H+ [extracellular] + thiamin [cytosol]
   Genes: SLC19A2 or SLC19A3
   MetaNetX MNXR138864

3825. transport of noradrenaline (cytosol to extracellular) (MAR06241)
   noradrenaline [cytosol] <-> noradrenaline [extracellular]
   Genes: SLC22A2 or SLC22A3 or SLC29A4 or SLC22A1
   Evidence: PMID 12883891
   Rhea 73871; MetaNetX MNXR102019

3826. transport of noradrenaline (cytosol to extracellular) (MAR06242)
   2 Na+ [extracellular] + noradrenaline [extracellular] -> 2 Na+ [cytosol] + noradrenaline [cytosol]
   Genes: SLC6A2 or SLC6A3
   MetaNetX MNXR102018

3827. transport of noradrenaline (cytosol to extracellular) (MAR07637)
   2 ATP [cytosol] + 2 H2O [cytosol] + 3 noradrenaline [cytosol] -> 2 ADP [cytosol] + 2 H+ [cytosol] + 3 noradrenaline [extracellular] + 2 Pi [cytosol]
   Genes: SLC18A1 or SLC18A2
   MetaNetX MNXR102017

3828. transport of noradrenaline (cytosol to extracellular) (MAR09615)
   Na+ [extracellular] + noradrenaline [extracellular] -> Na+ [cytosol] + noradrenaline [cytosol]
   Genes: SLC6A2 or SLC6A3
   MetaNetX MNXR158891

3829. transport of serotonin (cytosol to extracellular) (MAR06243)
   serotonin [cytosol] <-> serotonin [extracellular]
   Genes: SLC22A2 or SLC22A3 or SLC29A4 or SLC22A1
   Evidence: PMID 12883891
   Rhea 73867; MetaNetX MNXR104538

3830. transport of serotonin (cytosol to extracellular) (MAR06244)
   2 K+ [cytosol] + 2 Na+ [extracellular] + serotonin [extracellular] -> 2 K+ [extracellular] + 2 Na+ [cytosol] + serotonin [cytosol]
   Genes: SLC6A4

3831. Serotonin Transport by Ent4 (MAR09905)
   H+ [extracellular] + serotonin [extracellular] <-> H+ [cytosol] + serotonin [cytosol]
   Genes: SLC29A4

3832. transport of serotonin (cytosol to extracellular) (MAR09612)
   Na+ [extracellular] + serotonin [extracellular] -> Na+ [cytosol] + serotonin [cytosol]
   MetaNetX MNXR158888

3833. transport of LTD4 (cytosol to extracellular) (MAR06251)
   LTD4 [cytosol] <-> LTD4 [extracellular]
   Evidence: PMID 12883891, 12856180, 11023036, 1554704, 18021224, 4553030, 793184, 8725559, 8781017, 12739169
   MetaNetX MNXR101047

3834. transport of thromboxane B2 (cytosol to extracellular) (MAR06253)
   thromboxane B2 [cytosol] <-> thromboxane B2 [extracellular]
   Genes: SLC22A10
   Evidence: PMID 12883891, 12856180, 11023036, 1554704, 18021224, 4553030, 793184, 8725559, 8781017, 12739169
   Rhea 50995, 50992; MetaNetX MNXR189078

3835. transport of leukotriene A4 (cytosol to extracellular) (MAR06254)
   leukotriene A4 [cytosol] <-> leukotriene A4 [extracellular]
   Genes: SLC22A10
   Evidence: PMID 12883891, 12856180, 11023036, 1554704, 18021224, 4553030, 793184, 8725559, 8781017, 12739169
   MetaNetX MNXR101044

3836. transport of leukotriene B4 (cytosol to extracellular) (MAR06255)
   leukotriene B4 [cytosol] <-> leukotriene B4 [extracellular]
   Genes: SLC22A10
   Evidence: PMID 12883891, 12856180, 11023036, 1554704, 18021224, 4553030, 793184, 8725559, 8781017, 12739169
   MetaNetX MNXR101045

3837. transport of leukotriene F4 (cytosol to extracellular) (MAR06256)
   leukotriene F4 [cytosol] <-> leukotriene F4 [extracellular]
   Genes: SLC22A10
   Evidence: PMID 12883891, 12856180, 11023036, 1554704, 18021224, 4553030, 793184, 8725559, 8781017, 12739169
   MetaNetX MNXR205941

3838. transport of reverse triiodthyronine (cytosol to extracellular) (MAR06257)
   reverse triiodthyronine [cytosol] <-> reverse triiodthyronine [extracellular]
   Genes: SLCO4A1 or SLCO1B1 or SLCO1C1
   Evidence: PMID 12883891, 12856180, 11023036, 1554704, 18021224, 4553030, 793184, 8725559, 8781017, 12739169
   MetaNetX MNXR189081

3839. transport of prostaglandin A1 (cytosol to extracellular) (MAR06259)
   prostaglandin A1 [cytosol] <-> prostaglandin A1 [extracellular]
   Genes: SLC22A10
   Evidence: PMID 12883891, 12856180, 11023036, 1554704, 18021224, 4553030, 793184, 8725559, 8781017, 12739169
   MetaNetX MNXR106238

3840. transport of prostaglandin B1 (cytosol to extracellular) (MAR06261)
   prostaglandin B1 [cytosol] <-> prostaglandin B1 [extracellular]
   Genes: SLC22A10
   Evidence: PMID 12883891, 12856180, 11023036, 1554704, 18021224, 4553030, 793184, 8725559, 8781017, 12739169
   MetaNetX MNXR106240

3841. transport of prostaglandin B2 (cytosol to extracellular) (MAR06262)
   prostaglandin B2 [cytosol] <-> prostaglandin B2 [extracellular]
   Genes: SLC22A10
   Evidence: PMID 12883891, 12856180, 11023036, 1554704, 18021224, 4553030, 793184, 8725559, 8781017, 12739169
   MetaNetX MNXR106241

3842. transport of prostaglandin C1 (cytosol to extracellular) (MAR06263)
   prostaglandin C1 [cytosol] <-> prostaglandin C1 [extracellular]
   Genes: SLC22A10
   Evidence: PMID 12883891, 12856180, 11023036, 1554704, 18021224, 4553030, 793184, 8725559, 8781017, 12739169
   MetaNetX MNXR106242

3843. transport of prostaglandin C2 (cytosol to extracellular) (MAR06264)
   prostaglandin C2 [cytosol] <-> prostaglandin C2 [extracellular]
   Genes: SLC22A10
   Evidence: PMID 12883891, 12856180, 11023036, 1554704, 18021224, 4553030, 793184, 8725559, 8781017, 12739169
   MetaNetX MNXR106243

3844. transport of prostaglandin D1 (cytosol to extracellular) (MAR06265)
   prostaglandin D1 [cytosol] <-> prostaglandin D1 [extracellular]
   Genes: SLC22A10
   Evidence: PMID 12883891, 12856180, 11023036, 1554704, 18021224, 4553030, 793184, 8725559, 8781017, 12739169
   MetaNetX MNXR106244

3845. transport of deoxyinosine (cytosol to extracellular) (MAR06354)
   deoxyinosine [extracellular] + Na+ [extracellular] -> deoxyinosine [cytosol] + Na+ [cytosol]
   Genes: SLC28A2 or SLC28A3
   Evidence: PMID 12856181, 10772724
   MetaNetX MNXR106296

3846. transport of deoxyinosine (cytosol to extracellular) (MAR06369)
   deoxyinosine [cytosol] -> deoxyinosine [extracellular]
   Genes: SLC29A1 or SLC29A2
   Evidence: PMID 12838422, 12006583, 14747464, 16595656, 17187757, 17279066, 7479738
   MetaNetX MNXR97466

3847. transport of deoxyinosine (cytosol to extracellular) (MAR06365)
   deoxyinosine [extracellular] + 2 Na+ [extracellular] -> deoxyinosine [cytosol] + 2 Na+ [cytosol]
   Genes: SLC28A3
   Evidence: PMID 12856181
   MetaNetX MNXR158825

3848. transport of sulfotaurolithocholate (cytosol to extracellular) (MAR06392)
   ATP [cytosol] + H2O [cytosol] + sulfotaurolithocholate [cytosol] -> ADP [cytosol] + H+ [cytosol] + Pi [cytosol] + sulfotaurolithocholate [extracellular]
   Genes: ABCC1
   Evidence: PMID 17404808
   MetaNetX MNXR106316

3849. transport of sulfotaurolithocholate (cytosol to extracellular) (MAR09621)
   Na+ [extracellular] + sulfotaurolithocholate [extracellular] -> Na+ [cytosol] + sulfotaurolithocholate [cytosol]
   Genes: SLC10A6
   MetaNetX MNXR158894

3850. Release of B12 by SIMPle Diffusion (MAR06873)
   cobamide-coenzyme [cytosol] -> cobamide-coenzyme [extracellular]
   MetaNetX MNXR96480
   Note: https://books.google.se/books/about/Advanced_Nutrition_and_Human_Metabolism.html?id=6CBrPX8oIX8C Sareen S. Gropper, Jack L. Smith, James L. Groff (2009) Advanced nutrition and human metabolism, Wadsworth cengage learning, 5th edition, page 359-360.

3851. Transport of Adenosylcobalamin into the Intestine (MAR06884)
   cobamide-coenzyme [extracellular] -> cobamide-coenzyme [cytosol]
   Genes: CUBN and CBLIF and AMN
   Evidence: PMID 19832808
   Note: Janos Zempleni, Robert B. Rucker, Donald B. McCormick, John W. Suttie (2007) Handbook of vitamins, CRC press, chapter 13, page 418-422

3852. Transport of Glycylproline by the Apical Pept1 Amino Acid Transporters (MAR06913)
   H+ [extracellular] + Glycylproline [extracellular] -> H+ [cytosol] + Glycylproline [cytosol]
   Genes: SLC15A1
   Evidence: PMID 7858848, 14965252, 14977407, 10330047
   MetaNetX MNXR100359

3853. Transport of Glycylproline (MAR10486)
   Glycylproline [cytosol] <-> Glycylproline [extracellular]
   Evidence: PMID 24870542

3854. transport of nitrite (cytosol to extracellular) (MAR06991)
   nitrite [cytosol] <-> nitrite [extracellular]
   Rhea 28986, 28983; MetaNetX MNXR101912

3855. Nitrite Dioxide Transport, Assumed Diffusion (MAR12088)
   H+ [extracellular] + nitrite [extracellular] <-> H+ [cytosol] + nitrite [cytosol]
   Rhea 28982, 28979; MetaNetX MNXR101984

3856. Transport of Leucylleucine by the Apical Pept1 Amino Acid Transporters (MAR07150)
   H+ [extracellular] + Leucylleucine [extracellular] -> H+ [cytosol] + Leucylleucine [cytosol]
   Genes: SLC15A1
   Evidence: PMID 7858848, 14965252, 14977407, 10330047
   MetaNetX MNXR101051

3857. Transport of Leucylleucine, Reversible (MAR10485)
   Leucylleucine [cytosol] <-> Leucylleucine [extracellular]
   Evidence: PMID 24870542
   MetaNetX MNXR143018

3858. Transport of Prolylglycine by the Apical Pept1 Amino Acid Transporters (MAR07192)
   H+ [extracellular] + L-Prolinylglycine [extracellular] -> H+ [cytosol] + L-Prolinylglycine [cytosol]
   Genes: SLC15A1
   Evidence: PMID 7858848, 14965252, 14977407, 10330047
   MetaNetX MNXR103189

3859. Transport of Prolylglycine (MAR10487)
   L-Prolinylglycine [cytosol] <-> L-Prolinylglycine [extracellular]
   Evidence: PMID 24870542
   MetaNetX MNXR146132

3860. transport of N-acetylneuraminate (cytosol to lysosome) (MAR07196)
   H+ [cytosol] + N-acetylneuraminate [cytosol] <-> H+ [lysosome] + N-acetylneuraminate [lysosome]
   Genes: SLC17A5
   Rhea 28990, 28987; MetaNetX MNXR190113

3861. transport of histamine (cytosol to extracellular) (MAR07633)
   2 ATP [cytosol] + 2 H2O [cytosol] + 3 histamine [cytosol] -> 2 ADP [cytosol] + 2 H+ [cytosol] + 3 histamine [extracellular] + 2 Pi [cytosol]
   Genes: SLC18A1 or SLC18A2
   MetaNetX MNXR100640

3862. transport of D-aspartate (cytosol to extracellular) (MAR07639)
   D-aspartate [extracellular] + H+ [extracellular] + K+ [cytosol] + 3 Na+ [extracellular] -> D-aspartate [cytosol] + H+ [cytosol] + K+ [extracellular] + 3 Na+ [cytosol]
   Genes: SLC1A3 or SLC1A6 or SLC1A1 or SLC1A2 or SLC1A7
   MetaNetX MNXR96082

3863. transport of D-aspartate (cytosol to peroxisome) (MAR07640)
   D-aspartate [cytosol] <-> D-aspartate [peroxisome]
   Genes: PXMP2
   Evidence: PMID 19352492
   MetaNetX MNXR198877
   Note: PXMP2 forms a non-selective pore in the peroxisomal membrane; Pxmp2-/- mice keep part of this permeability (PMID:19352492)

3864. D-Aspartate Transport, Extracellular (MAR07809)
   D-aspartate [cytosol] <-> D-aspartate [extracellular]
   MetaNetX MNXR198877
   Note: D-aspartate may exit by diffusion or require specific transporters.

3865. Transport of Vitamin K into Lymph (MAR07659)
   phylloquinone [cytosol] -> phylloquinone [extracellular]
   Evidence: PMID 18841274
   MetaNetX MNXR105205

3866. transport of phylloquinone (cytosol to extracellular) (MAR08923)
   ATP [cytosol] + H2O [cytosol] + phylloquinone [extracellular] -> ADP [cytosol] + H+ [cytosol] + phylloquinone [cytosol] + Pi [cytosol]
   MetaNetX MNXR102652

3867. transport of calcitriol (cytosol to nucleus) (MAR07750)
   calcitriol [cytosol] <-> calcitriol [nucleus]
   Evidence: PMID 16374421
   MetaNetX MNXR142751

3868. transport of LTD4 (cytosol to endoplasmic reticulum) (MAR08553)
   LTD4 [cytosol] <-> LTD4 [endoplasmic reticulum]
   MetaNetX MNXR101047

3869. transport of leukotriene A4 (cytosol to endoplasmic reticulum) (MAR08914)
   leukotriene A4 [cytosol] <-> leukotriene A4 [endoplasmic reticulum]
   MetaNetX MNXR101044

3870. transport of leukotriene B4 (cytosol to endoplasmic reticulum) (MAR08915)
   leukotriene B4 [cytosol] <-> leukotriene B4 [endoplasmic reticulum]
   MetaNetX MNXR101045

3871. transport of D-proline (cytosol to lysosome) (MAR08928)
   D-proline [cytosol] + H+ [cytosol] <-> D-proline [lysosome] + H+ [lysosome]
   Genes: SLC36A1
   MetaNetX MNXR103188

3872. transport of D-proline (cytosol to extracellular) (MAR08929)
   D-proline [extracellular] + H+ [extracellular] -> D-proline [cytosol] + H+ [cytosol]
   Genes: SLC36A1
   MetaNetX MNXR103188

3873. D-Proline Transport, Extracellular (MAR08988)
   D-proline [cytosol] <-> D-proline [extracellular]
   MetaNetX MNXR103209
   Note: added during gap-filling. Diffusion into the blood is assumed.

3874. transport of etiocholanolone (cytosol to endoplasmic reticulum) (MAR09177)
   etiocholanolone [cytosol] <-> etiocholanolone [endoplasmic reticulum]
   MetaNetX MNXR156667

3875. Transport of 3Alpha-Hydroxy-5Beta-Androstan-17-One, Endoplasmatic Reticulum (MAR11853)
   ATP [cytosol] + etiocholanolone [endoplasmic reticulum] + H2O [cytosol] -> ADP [cytosol] + etiocholanolone [cytosol] + H+ [cytosol] + Pi [cytosol]
   Evidence: PMID 15290871
   MetaNetX MNXR154507

3876. transport of etiocholanolone (cytosol to extracellular) (MAR09178)
   etiocholanolone [cytosol] <-> etiocholanolone [extracellular]
   MetaNetX MNXR156667

3877. Transport of 3Alpha-Hydroxy-5Beta-Androstan-17-One, Extracellular (MAR11759)
   ATP [cytosol] + etiocholanolone [cytosol] + H2O [cytosol] -> ADP [cytosol] + etiocholanolone [extracellular] + H+ [cytosol] + Pi [cytosol]
   Genes: ABCB1
   Evidence: PMID 15290871
   MetaNetX MNXR154507

3878. transport of D-ornithine (cytosol to peroxisome) (MAR09179)
   D-ornithine [cytosol] <-> D-ornithine [peroxisome]
   Genes: PXMP2
   Evidence: PMID 19352492
   MetaNetX MNXR156005
   Note: PXMP2 forms a non-selective pore in the peroxisomal membrane; Pxmp2-/- mice keep part of this permeability (PMID:19352492)

3879. Transport of Ornithine, Peroxisomal (MAR11843)
   D-ornithine [peroxisome] + H+ [cytosol] <-> D-ornithine [cytosol] + H+ [peroxisome]
   Evidence: PMID 12807890

3880. transport of D-ornithine (cytosol to extracellular) (MAR09180)
   D-ornithine [cytosol] <-> D-ornithine [extracellular]
   MetaNetX MNXR156005

3881. Transport of Ornithine, Extracellular Space (MAR11844)
   D-ornithine [cytosol] + H+ [extracellular] <-> D-ornithine [extracellular] + H+ [cytosol]
   Evidence: PMID 12807890

3882. transport of creatinine (cytosol to extracellular) (MAR09195)
   creatinine [cytosol] <-> creatinine [extracellular]
   Genes: SLC22A2
   Rhea 74539; MetaNetX MNXR155363

3883. transport of creatinine (cytosol to extracellular) (MAR09619)
   creatinine [extracellular] + H+ [extracellular] -> creatinine [cytosol] + H+ [cytosol]
   Genes: SLC47A1 or SLC47A2

3884. transport of guanidine (cytosol to extracellular) (MAR09581)
   guanidine [cytosol] <-> guanidine [extracellular]
   Genes: SLC22A3 or SLC22A1
   Rhea 73883; MetaNetX MNXR158876

3885. transport of guanidine (cytosol to extracellular) (MAR09582)
   guanidine [extracellular] + H+ [extracellular] -> guanidine [cytosol] + H+ [cytosol]
   Genes: SLC47A1 or SLC47A2

3886. transport of metformin (cytosol to extracellular) (MAR09583)
   metformin [cytosol] <-> metformin [extracellular]
   Genes: SLC22A2 or SLC22A1
   MetaNetX MNXR158878

3887. transport of metformin (cytosol to extracellular) (MAR09584)
   H+ [extracellular] + metformin [extracellular] -> H+ [cytosol] + metformin [cytosol]
   Genes: SLC47A1 or SLC47A2

3888. Vitamin Transport by ABCa4 (MAR09903)
   ATP [cytosol] + H2O [cytosol] + retinal [extracellular] -> ADP [cytosol] + H+ [cytosol] + Pi [cytosol] + retinal [cytosol]
   Genes: ABCA4
   MetaNetX MNXR162542

3889. Transport of Retinal (MAR10483)
   retinal [cytosol] <-> retinal [extracellular]
   Evidence: PMID 24870542
   MetaNetX MNXR104005

3890. Transport of 6Z,9Z-Octadecadienoylcarnitine (MAR09914)
   (6Z,9Z)-octadecadienoylcarnitine [cytosol] + Na+ [cytosol] -> (6Z,9Z)-octadecadienoylcarnitine [extracellular] + Na+ [extracellular]
   Genes: SLC22A5
   MetaNetX MNXR159216

3891. Transport of 6Z,9Z-Octadecadienoylcarnitine (MAR11272)
   (6Z,9Z)-octadecadienoylcarnitine [extracellular] <-> (6Z,9Z)-octadecadienoylcarnitine [cytosol]
   MetaNetX MNXR101102

3892. Transport of L-Oleoylcarnitine (MAR09915)
   Na+ [cytosol] + octadecenoylcarnitine(5) [cytosol] -> Na+ [extracellular] + octadecenoylcarnitine(5) [extracellular]
   Genes: SLC22A5
   MetaNetX MNXR160163

3893. Transport of L-Oleoylcarnitine (MAR11274)
   octadecenoylcarnitine(5) [extracellular] <-> octadecenoylcarnitine(5) [cytosol]
   MetaNetX MNXR96397

3894. Transport of O-Octadecanoyl-R-Carnitine (MAR09916)
   Na+ [cytosol] + stearoylcarnitine [cytosol] -> Na+ [extracellular] + stearoylcarnitine [extracellular]
   Genes: SLC22A5

3895. Transport of O-Octadecanoyl-R-Carnitine (MAR11277)
   stearoylcarnitine [extracellular] <-> stearoylcarnitine [cytosol]

3896. Transport of Palmitoleoyl-Carnitine (MAR09918)
   Na+ [cytosol] + palmitoleoyl-carnitine [cytosol] -> Na+ [extracellular] + palmitoleoyl-carnitine [extracellular]
   Genes: SLC22A5

3897. Transport of Palmitoleoyl-Carnitine (MAR11270)
   palmitoleoyl-carnitine [extracellular] <-> palmitoleoyl-carnitine [cytosol]

3898. Transport of Tetradecanoyl Carnitine, Sodium Symport (MAR09961), EC 3.1.1.4
   Na+ [cytosol] + tetradecenoylcarnitine(5) [cytosol] <-> Na+ [extracellular] + tetradecenoylcarnitine(5) [extracellular]

3899. Transport of Tetradecanoyl Carnitine (MAR11280)
   tetradecenoylcarnitine(5) [extracellular] <-> tetradecenoylcarnitine(5) [cytosol]
   Evidence: PMID 19720082

3900. Transport of 12-Hydroperoxyeicosa-5, 8, 10, 14-Tetraenoate, by FATP (MAR09962), EC 3.1.1.4
   12(S)-HPETE [cytosol] + ATP [cytosol] + H2O [cytosol] -> 12(S)-HPETE [extracellular] + ADP [cytosol] + H+ [cytosol] + Pi [cytosol]
   Evidence: PMID 9831619, 5555776, 23104810
   MetaNetX MNXR153765

3901. Transport of 12-Hydroperoxyeicosa-5, 8, 10, 14-Tetraenoate, by Diffusion (MAR11569)
   12(S)-HPETE [extracellular] -> 12(S)-HPETE [cytosol]
   Evidence: PMID 17494091, 17164132, 8593700
   MetaNetX MNXR142837

3902. Transport of 15(S)-HPETE, Active Transport (MAR09963), EC 3.1.1.4
   15(S)-HPETE [cytosol] + ATP [cytosol] + H2O [cytosol] -> 15(S)-HPETE [extracellular] + ADP [cytosol] + H+ [cytosol] + Pi [cytosol]
   Evidence: PMID 23104810
   MetaNetX MNXR153816

3903. Transport of 15(S)-HPETE, Diffusion (MAR11570)
   15(S)-HPETE [extracellular] -> 15(S)-HPETE [cytosol]
   Evidence: PMID 17494091, 17164132, 8593700
   MetaNetX MNXR143359

3904. Transport of 5-Amino-4-Oxopentanoate, Proton Symport (MAR09985), EC 3.1.1.4
   5-aminolevulinate [cytosol] + 2 H+ [cytosol] <-> 5-aminolevulinate [extracellular] + 2 H+ [extracellular]
   Genes: SLC15A1
   Evidence: PMID 19789362

3905. 5-Aminolevulinate Transport in via Proton Symport (MAR11307)
   5-aminolevulinate [extracellular] + H+ [extracellular] -> 5-aminolevulinate [cytosol] + H+ [cytosol]
   Genes: SLC15A1 or SLC36A1
   Evidence: PMID 19789362
   MetaNetX MNXR95061

3906. transport of omega-muricholic acid (cytosol to extracellular) (MAR10082)
   ATP [cytosol] + H2O [cytosol] + omega-muricholic acid [cytosol] -> ADP [cytosol] + H+ [cytosol] + Pi [cytosol] + omega-muricholic acid [extracellular]
   Genes: ABCB11 or ABCC3
   Evidence: PMID 17404808, 19498215

3907. transport of omega-muricholic acid (cytosol to extracellular) (MAR10118)
   2 Na+ [extracellular] + omega-muricholic acid [extracellular] -> 2 Na+ [cytosol] + omega-muricholic acid [cytosol]
   Genes: SLC10A1
   Evidence: PMID 17404808, 19498215